A KEGG organism pathway
Organism: Salmonella enterica subsp. enterica serovar Schwarzengrund (Prokaryotes > Bacteria > Enterobacteria > Salmonella)
Genes are placed on KEGG's reference pathway by orthology. The organism may not use every step.

Reactions
Phenylpyruvate <=> L-Phenylalanine. L-Phenylalanine + 2-Oxoglutarate <=> Phenylpyruvate + L-Glutamate (R00694, EC 2.6.1.1, 2.6.1.57, 2.6.1.9). Catalysed by aspartate aminotransferase: aspC (SeSA_A1113); histidinol-phosphate aminotransferase: hisC (SeSA_A2301); aromatic-amino-acid transaminase: SeSA_A4497.
D-Phenylalanine => Phenylpyruvate. D-Phenylalanine + H2O + Quinone <=> Phenylpyruvate + Ammonia + Hydroquinone (R01374, EC 1.4.5.1). Catalysed by D-amino-acid dehydrogenase: SeSA_A1945.
Phenylacetaldehyde <=> Phenylacetic acid. Phenylacetaldehyde + NAD+ + H2O <=> Phenylacetic acid + NADH + H+ (R02536, EC 1.2.1.39). Catalysed by phenylacetaldehyde dehydrogenase: SeSA_A3305.
L-Phenylalanine => N-Acetyl-L-phenylalanine. Acetyl-CoA + L-Phenylalanine <=> CoA + N-Acetyl-L-phenylalanine (R00693, EC 2.3.1.53). Catalysed by L-phenylalanine/L-methionine N-acetyltransferase: SeSA_A3736.
L-Phenylalanine => 2-Phenylacetamide. L-Phenylalanine + Oxygen <=> 2-Phenylacetamide + CO2 (R00698, EC 1.11.1.21). Catalysed by catalase-peroxidase: katG (SeSA_A4324).

The pathway described above: Phenylalanine metabolism - Salmonella enterica subsp. enterica serovar Schwarzengrund
KEGG pathway sew00360
Class: Metabolism > Amino acid metabolism
